GCA_000297775.1 (dienerlab/2026_strain_course): UMP biosynthesis III
Organism: an organism or community that the file does not name
7 reactions and 4 genes.

reaction | equation | compartment | EC | gene rule | PMID
hydrogen-carbonate:L-glutamine amido-ligase (ADP-forming, carbamate-phosphorylating) | H2O + 2 ATP + L-Glutamine + H2CO3 → Phosphate + 2 H+ + 2 ADP + Carbamoylphosphate + L-Glutamate | cytosol | 6.3.5.5 | JH815522_1_57 and JH815522_1_59 | -
Carbamoyl-phosphate:L-aspartate carbamoyltransferase | Carbamoylphosphate + L-Aspartate ⇌ Phosphate + H+ + N-Carbamoyl-L-aspartate | cytosol | 2.1.3.2 | - | -
(S)-Dihydroorotate amidohydrolase | H2O + S-Dihydroorotate ⇌ H+ + N-Carbamoyl-L-aspartate | cytosol | 3.5.2.3 | - | -
Orotidine-5'-phosphate:diphosphate phospho-alpha-D-ribosyl-transferase | PRPP + Orotate → PPi + H+ + Orotidylic acid | cytosol | 2.4.2.10 | JH815514_1_233 | -
orotidine-5'-phosphate carboxy-lyase (UMP-forming) | H+ + Orotidylic acid → CO2 + UMP | cytosol | 4.1.1.23 | JH815518_1_30 | -
rxn07456 | NH3 + 2 ATP + H2CO3 → Phosphate + 2 H+ + 2 ADP + Carbamoylphosphate | cytosol | 6.3.5.5 | JH815522_1_57 and JH815522_1_59 | -
5-fluorouridine monophosphate:diphosphate phospho-alpha-D-ribosyl-transferase | PRPP + 5-FU → PPi + 5-Fluorouridine monophosphate | cytosol | 2.4.2.10 | JH815514_1_233 | -